Vitamin B6 metabolism in Cutibacterium acnes HL002PA3
Subsystem of AGORA2 Cutibacterium acnes HL002PA3, a genome-scale metabolic model of Cutibacterium acnes HL002PA3, version 2.01. It holds 10 reactions and 12 genes.

reaction | equation | compartment | EC | gene rule | PMID
E4PD: Erythrose 4-phosphate dehydrogenase | D-Erythrose 4-phosphate + Water + Nicotinamide adenine dinucleotide ⇌ 4-Phospho-D-erythronate + 2 proton + Nicotinamide adenine dinucleotide - reduced | cytosol | 1.2.1.72 | 765117.3.2040.peg | -
PERD: Erythronate 4-phosphate (4per) dehydrogenase | 4-Phospho-D-erythronate + Nicotinamide adenine dinucleotide ⇌ proton + Nicotinamide adenine dinucleotide - reduced + 2-Oxo-3-hydroxy-4-phosphobutanoate | cytosol | 1.1.1.290 | 765117.3.1577_4.peg | -
OHPBAT: O-Phospho-4-hydroxy-L-threonine:2-oxoglutarate aminotransferase | L-glutamate + 2-Oxo-3-hydroxy-4-phosphobutanoate ⇌ 2-Oxoglutarate + O-Phospho-4-hydroxy-L-threonine | cytosol | 2.6.1.52 | 765117.3.1357.peg | -
4HTHRS: 4-Hydroxy-L-threonine synthase | Water + O-Phospho-4-hydroxy-L-threonine → 4-Hydroxy-L-threonine + hydrogenphosphate | cytosol | 4.2.3.1 | WP_002518907.1 or HMPREF9615_RS03820 | -
PLPS: Pyridoxine biosynthesis glutamine amidotransferase | Glyceraldehyde 3-phosphate + L-glutamine + D-ribulose 5-phosphate(2-) → L-glutamate + 3 Water + proton + hydrogenphosphate + Pyridoxal 5-phosphate | cytosol | 2.4.2.- | HMPREF9615_RS02400 or HMPREF9615_RS02395 | -
PYDAMK: Pyridoxamine Kinase | ATP + Pyridoxamine → ADP + proton + Pyridoxamine 5-phosphate | cytosol | 2.7.1.35 | (WP_002524933.1 or HMPREF9615_RS03675) or (HMPREF9615_RS03815 or WP_002516845.1) | -
PYAM5POr: Pyridoxamine 5-Phosphate Oxidase | Water + O2 + Pyridoxamine 5-phosphate → Hydrogen peroxide + Ammonium + Pyridoxal 5-phosphate | cytosol | 1.4.3.5 | WP_002514275.1 | -
PYDXK: Pyridoxal Kinase | ATP + Pyridoxal → ADP + proton + Pyridoxal 5-phosphate | cytosol | 2.7.1.35 | (HMPREF9615_RS03675 or WP_002524933.1) or (WP_002516845.1 or HMPREF9615_RS03815) | -
PYDXNK: Pyridoxine Kinase | ATP + Pyridoxine → ADP + proton + Pyridoxine 5-phosphate | cytosol | 2.7.1.35 | (WP_002524933.1 or HMPREF9615_RS03675) or (WP_002516845.1 or HMPREF9615_RS03815) | -
PDX5PO2: pyridoxine 5-phosphate oxidase (anaerboic | Nicotinamide adenine dinucleotide + Pyridoxine 5-phosphate → proton + Nicotinamide adenine dinucleotide - reduced + Pyridoxal 5-phosphate | cytosol | 1.4.3.5 | - | -